AraGEM (desmondlun/MOST): Nucleotide sugars metabolism
Organism: Arabidopsis thaliana
12 reactions and 20 genes.

1. UDP-glucose pyrophosphorylase (R00289_c), EC 2.7.7.9
   UTP_c + D-Glucose 1-phosphate => Pyrophosphate_c + UDP-glucose  (cytosol)
   Genes: UGP2

2. galactose-1-phosphate uridyl transferase-related protein (R00502_c), EC 2.7.7.10
   UTP_c + alpha-D-Galactose 1-phosphate <=> Pyrophosphate_c + UDP-D-galactose  (cytosol)
   Genes: AT5G18200

3. UDP-glucose 4-epimerase / UDP-galactose 4-epimerase / Galactowaldenase (R00291_c), EC 5.1.3.2
   UDP-glucose <=> UDP-D-galactose  (cytosol)
   Genes: UGE1 or MUR4 or UGE3 or RHD1 or MEE25 or UGE2

4. UDP-glucose 6-dehydrogenase, putative (R00286_c), EC 1.1.1.22
   UDP-glucose + H2O_c + 2 NAD+ => UDP-glucuronate + 2 NADH + H+_c  (cytosol)
   Genes: UGD1 or UGD2 or UGD3 or UDG4

5. UDP-glucuronate decarboxylase (R01384_c), EC 4.1.1.35
   UDP-glucuronate => UDP-D-xylose + CO2_c  (cytosol)

6. 1,4-beta-D-xylan synthase (R03928_c), EC 2.4.2.24
   UDP-D-xylose => UDP + 1,4-beta-D-Xylan  (cytosol)

7. xylan 1,4-beta-xylosidase (R01433_c), EC 3.2.1.37
   1,4-beta-D-Xylan + H2O_c => D-Xylose_c  (cytosol)

8. UDP-sulfoquinovose synthase / sulfite:UDP-glucose sulfotransferase / sulfolipid biosynthesis protein (SQD1) (R05775_c), EC 3.13.1.1
   UDP-glucose + HSO3- => UDP-6-sulfoquinovose + H2O_c  (cytosol)
   Genes: SQD1

9. glycosyl hydrolase family 1 protein / beta-glucosidase, putative (BG1) (R04937_c), EC 3.2.1.-
   Pentosans + H2O_c => Pentosans + D-Xylose_c  (cytosol)
   Genes: ISA1 or BGLU27 or ISA3 or BGLU31 or BGLU32

10. glycosyl hydrolase family 1 protein / beta-glucosidase, putative (BG1) (R04938_c), EC 3.2.1.-
   Pentosans + H2O_c => Pentosans + L-Arabinose  (cytosol)
   Genes: ISA1 or BGLU27 or ISA3 or BGLU31 or BGLU32

11. NAD-dependent epimerase/dehydratase family protein (R02771_c), EC 4.2.1.46
   dTDP-glucose => dTDP-4-dehydro-6-deoxy-alpha-D-glucose + H2O_c  (cytosol)
   Genes: UXS5 or UXS1

12. UDP-glucose 4-epimerase / UDP-galactose 4-epimerase / Galactowaldenase (R02984_c), EC 5.1.3.2
   dTDP-glucose <=> dTDP-galactose  (cytosol)
   Genes: UGE1 or MUR4 or UGE3 or RHD1 or MEE25 or UGE2

Genes: UGD1, UGD2, UGD3, UDG4, UGP2, UGE1, MUR4, UGE3, RHD1, MEE25, UGE2, AT5G18200, UXS5, UXS1, ISA1, BGLU27, ISA3, BGLU31, BGLU32, SQD1